Pathway: Glycerolipid metabolism - Synechococcus sp. SynAce01
KEGG pathway syny00561
Organism: Synechococcus sp. SynAce01 (Prokaryotes > Bacteria > Cyanobacteriota > Synechococcus)
The steps and any description are KEGG's general ones. This genome's genes are matched to them by orthology.
Class: Metabolism > Lipid metabolism

## Acylglycerol degradation (module M00098, partly present)
Step 1: Triacylglycerol => 1,2-Diacyl-sn-glycerol. Triacylglycerol + H2O <=> 1,2-Diacyl-sn-glycerol + Fatty acid (R02250, EC 3.1.1.3). Catalysed by triacylglycerol lipase: BM449_13050.
Step 2: 1,2-Diacyl-sn-glycerol => 1-Acylglycerol. 1,2-Diacyl-sn-glycerol + H2O <=> 1-Acylglycerol + Fatty acid (R02687, EC 3.1.1.3). Catalysed by triacylglycerol lipase: BM449_13050.
Step 3: 1-Acylglycerol => Glycerol. Reaction R01351. No gene is listed for this step.

## Triacylglycerol biosynthesis (module M00089, partly present)
Step 1: sn-Glycerol 3-phosphate => 1-Acyl-sn-glycerol 3-phosphate. Reaction R00851. No gene is listed for this step.
Step 2: 1-Acyl-sn-glycerol 3-phosphate => Phosphatidate. Phosphatidate + CoA <=> 1-Acyl-sn-glycerol 3-phosphate + Acyl-CoA (R02241, EC 2.3.1.51). Catalysed by 1-acyl-sn-glycerol-3-phosphate acyltransferase: BM449_04380.
Step 3: Phosphatidate => 1,2-Diacyl-sn-glycerol. Reaction R02239. No gene is listed for this step.
Step 4: 1,2-Diacyl-sn-glycerol => Triacylglycerol. Triacylglycerol + CoA <=> 1,2-Diacyl-sn-glycerol + Acyl-CoA (R02251, EC 2.3.1.20). Catalysed by diacylglycerol/phytol O-acyltransferase: BM449_03535.

## Further reactions
UDP-glucose => UDP-6-sulfoquinovose. UDP-glucose + Sulfite <=> UDP-6-sulfoquinovose + H2O (R05775, EC 3.13.1.1). Catalysed by UDP-sulfoquinovose synthase: BM449_07400.
Glycerol => sn-Glycerol 3-phosphate. ATP + Glycerol <=> ADP + sn-Glycerol 3-phosphate (R00847, EC 2.7.1.30). Catalysed by glycerol kinase: BM449_03985.
Acyl phosphate + sn-Glycerol 3-phosphate => 1-Acyl-sn-glycerol 3-phosphate. Acyl phosphate + sn-Glycerol 3-phosphate <=> 1-Acyl-sn-glycerol 3-phosphate + Orthophosphate (R12241, EC 2.3.1.275). Catalysed by acyl phosphate:glycerol-3-phosphate acyltransferase: BM449_03870.
1,2-Diacyl-sn-glycerol => Phosphatidate. ATP + 1,2-Diacyl-sn-glycerol <=> ADP + Phosphatidate (R02240, EC 2.7.1.107). Catalysed by diacylglycerol kinase (ATP): BM449_06420.
1,2-Diacyl-sn-glycerol => 3-D-Glucosyl-1,2-diacylglycerol. UDP-glucose + 1,2-Diacyl-sn-glycerol <=> UDP + 3-D-Glucosyl-1,2-diacylglycerol (R02689, EC 2.4.1.336). Catalysed by 1,2-diacylglycerol 3-beta-glucosyltransferase: BM449_07360.
3-D-Glucosyl-1,2-diacylglycerol <=> 1,2-Diacyl-3-beta-D-galactosyl-sn-glycerol (R11080, EC 5.1.3.34). Catalysed by monoglucosyldiacylglycerol epimerase: BM449_11150.
D-Glyceraldehyde <=> D-Glycerate. D-Glyceraldehyde + NAD+ + H2O <=> D-Glycerate + NADH + H+ (R01752, EC 1.2.1.3). Catalysed by aldehyde dehydrogenase (NAD+): BM449_03965.
